RNA degradation - Stenotrophomonas maltophilia R551-3
KEGG pathway smt03018
Organism: Stenotrophomonas maltophilia R551-3 (Prokaryotes > Bacteria > other Gammaproteobacteria > Stenotrophomonas)
Derived from the reference map by orthology, which does not show that the pathway is active here.
Class: Genetic Information Processing > Folding, sorting and degradation

Genes
  Smal_3709: NUDIX hydrolase [K08311; EC 3.6.1.-]
  Smal_2678: ribonuclease, Rne/Rng family [K08300; EC 3.1.26.12]
  Smal_3674: DEAD/DEAH box helicase domain protein [K03732; EC 5.6.2.7]
  Smal_1452: Phosphopyruvate hydratase [K01689; EC 4.2.1.11]
  Smal_2811: Polyribonucleotide nucleotidyltransferase [K00962; EC 2.7.7.8]
  Smal_0480: DEAD/DEAH box helicase domain protein [K11927; EC 5.6.2.7]
  Smal_1293: ribonuclease R [K12573; EC 3.1.13.1]
  Smal_1225: DEAD/DEAH box helicase domain protein [K05592; EC 5.6.2.7]
  Smal_3103: ATP-dependent DNA helicase RecQ [K03654; EC 5.6.2.4]
  Smal_3676: transcription termination factor Rho [K03628]
  Smal_1600: chaperone protein DnaK [K04043]
  Smal_3626: chaperonin GroEL [K04077; EC 5.6.1.7]
  Smal_1471: RNA chaperone Hfq [K03666]
  Smal_0822: Polyphosphate kinase [K00937; EC 2.7.4.1]
  Smal_0718: protein of unknown function DUF344 [K22468; EC 2.7.4.34]
  Smal_1515: poly(A) polymerase [K00970; EC 2.7.7.19]
